Nitrogen metabolism in Actinomyces massiliensis 4401292
Subsystem of 1167628.4 (emmamglass/ProbioticsAndWomensHealth), a genome-scale metabolic model of Actinomyces massiliensis 4401292. It holds 6 reactions and 15 genes.
The model file names no subsystems; reactions are grouped by the subsystem or pathway that their identifiers have in BiGG, VMH, KEGG or MetaCyc, so a group may be only a fragment of its pathway.
Gene identifiers with a prefix, such as avc:NCTC10951_00765, appear to be sequence matches in KEGG and can belong to other species.

1. ATP:carbamate phosphotransferase (rxn01016_c), EC 2.7.2.2
   Carbamate + ATP ⇌ Carbamoylphosphate + ADP  (cytosol)
   Genes: avc:NCTC10951_00765 or acq:AM609_06875 or haxi:HAALTHF_04080n or actc:CHIBA101_2394 or mes:Meso_2095 or ard:AXF14_10490

2. reduced ferredoxin:dinitrogen oxidoreductase (ATP-hydrolysing) (rxn06874_c), EC 1.18.6.1
   N2 + 16 H2O + 16 ATP + 8 Reducedferredoxin ⇌ 16 ADP + 16 Phosphate + 2 NH3 + 6 H+ + 8 Oxidizedferredoxin + H2  (cytosol)
   Genes: rpa:RPA2353 or rsq:Rsph17025_0774

3. ammonia:ferricytochrome-c oxidoreductase (rxn03978_c), EC 1.7.2.2
   6 Cytochrome c3+ + 2 H2O + NH3 ⇌ Nitrite + 6 Cytochrome c2+ + 7 H+  (cytosol)
   Genes: ppc:HMPREF9154_1959 or dak:DaAHT2_0048 or asla:NCTC11923_00169

4. ammonium-hydroxide:NADP+ oxidoreductase (rxn14028_c), EC 1.7.1.4
   3 NADH + 4 H+ + Nitrite → NH4OH + H2O + 3 NAD  (cytosol)
   Genes: sted:SPTER_01640

5. Nitrite Reductase (No-Forming) (rxn35316_c), EC 1.7.2.1
   H+ + Nitrite + Cytochrome c2+ ⇌ NO + H2O + Cytochrome c3+  (cytosol)
   Genes: avc:NCTC10951_01416 or actz:CWT12_04110 or brv:CFK39_03585

6. Nitric-Oxide:Oxidized Azurin Oxidoreductase (rxn05890_c), EC 1.7.2.1
   Oxidized azurin + H2O + NO ⇌ Reduced azurin + H+ + Nitrite  (cytosol)
   Genes: avc:NCTC10951_01416 or actz:CWT12_04110 or brv:CFK39_03585